Pathway: Microbial metabolism in diverse environments - Klebsiella michiganensis HKOPL1 (part 3 of 3)
KEGG pathway koy01120
Organism: Klebsiella michiganensis HKOPL1 (Prokaryotes > Bacteria > Enterobacteria > Klebsiella)
Projected from a reference pathway through KEGG orthologs, so not all of it need apply to this organism.

Further reactions
  (R)-Lactate <=> Pyruvate. (R)-Lactate + NAD+ <=> Pyruvate + NADH + H+ (R00704, EC 1.1.1.28). Catalysed by D-lactate dehydrogenase (quinone): J415_11950; D-lactate dehydrogenase: J415_18465.
  Ethanol <=> Acetaldehyde. Ethanol + NADP+ <=> Acetaldehyde + NADPH + H+ (R00746, EC 1.1.1.2). Catalysed by alcohol/geraniol dehydrogenase (NADP+): J415_00315; alcohol dehydrogenase (NADP+): J415_03560.
  Ethanol <=> Acetaldehyde. Ethanol + NAD+ <=> Acetaldehyde + NADH + H+ (R00754, EC 1.1.1.1). Catalysed by S-(hydroxymethyl)glutathione dehydrogenase / alcohol dehydrogenase: J415_18030; alcohol dehydrogenase: J415_10650; acetaldehyde dehydrogenase / alcohol dehydrogenase: J415_14620; alcohol dehydrogenase, propanol-preferring: J415_17530; alcohol dehydrogenase: J415_02575.
  D-Fructose 1-phosphate <=> Glycerone phosphate. D-Fructose 1-phosphate <=> Glycerone phosphate + D-Glyceraldehyde (R02568, EC 4.1.2.13). Catalysed by fructose-bisphosphate aldolase, class II: J415_02760, J415_03635, J415_03640, J415_07200; fructose-bisphosphate aldolase, class I: J415_12100.
  D-Glucose 1-phosphate <=> alpha-D-Glucose. D-Glucose 1-phosphate + H2O <=> alpha-D-Glucose + Orthophosphate (R00947, EC 3.1.3.10). Catalysed by glucose-1-phosphatase: J415_20585; glucose-1-phosphatase: J415_02835.
  alpha-D-Glucose <=> beta-D-Glucose (R01602, EC 5.1.3.3). Catalysed by aldose 1-epimerase: galM (J415_22760).
  beta-D-Glucose <=> beta-D-Glucose 6-phosphate. ATP + beta-D-Glucose <=> ADP + beta-D-Glucose 6-phosphate (R01600, EC 2.7.1.2). Catalysed by glucokinase: glk (J415_10895).
  alpha-D-Glucose <=> alpha-D-Glucose 6-phosphate. ATP + alpha-D-Glucose <=> ADP + alpha-D-Glucose 6-phosphate (R01786, EC 2.7.1.2). Catalysed by glucokinase: glk.
  D-Glucose 1-phosphate <=> alpha-D-Glucose 6-phosphate (R00959, EC 5.4.2.2). Catalysed by phosphoglucomutase: J415_23105.
  Butanal <=> Butanoyl-CoA. Butanal + CoA + NAD+ <=> Butanoyl-CoA + NADH + H+ (R01172, EC 1.2.1.10). Catalysed by acetaldehyde dehydrogenase (acetylating): J415_27960; acetaldehyde dehydrogenase / alcohol dehydrogenase: J415_14620; acetaldehyde dehydrogenase: J415_14970.
  myo-Inositol <=> 2,4,6/3,5-Pentahydroxycyclohexanone. myo-Inositol + NAD+ <=> 2,4,6/3,5-Pentahydroxycyclohexanone + NADH + H+ (R01183, EC 1.1.1.18). Catalysed by myo-inositol 2-dehydrogenase / D-chiro-inositol 1-dehydrogenase: J415_00360, J415_12765, J415_24250.
  2,4,6/3,5-Pentahydroxycyclohexanone <=> 3D-3,5/4-Trihydroxycyclohexane-1,2-dione. 2,4,6/3,5-Pentahydroxycyclohexanone <=> 3D-3,5/4-Trihydroxycyclohexane-1,2-dione + H2O (R02782, EC 4.2.1.44). Catalysed by inosose dehydratase: J415_00350, J415_17255.
  3D-3,5/4-Trihydroxycyclohexane-1,2-dione <=> 5-Deoxy-D-glucuronate. 3D-3,5/4-Trihydroxycyclohexane-1,2-dione + H2O <=> 5-Deoxy-D-glucuronate (R08603, EC 3.7.1.22). Catalysed by 3D-(3,5/4)-trihydroxycyclohexane-1,2-dione acylhydrolase (decyclizing): J415_00365.
  5-Deoxy-D-glucuronate <=> 2-Deoxy-5-keto-D-gluconic acid (R08503, EC 5.3.1.30). Catalysed by 5-deoxy-glucuronate isomerase: J415_00380.
  2-Deoxy-5-keto-D-gluconic acid <=> 2-Deoxy-5-keto-D-gluconic acid 6-phosphate. 2-Deoxy-5-keto-D-gluconic acid + ATP <=> 2-Deoxy-5-keto-D-gluconic acid 6-phosphate + ADP (R05661, EC 2.7.1.92). Catalysed by 5-dehydro-2-deoxygluconokinase: J415_00370.
  Benzoyl phosphate <=> Benzoate. Benzoyl phosphate + H2O <=> Benzoate + Orthophosphate (R01421, EC 3.6.1.7). Catalysed by acylphosphatase: J415_21275.
  D-Glucuronate <=> D-Fructuronate (R01482, EC 5.3.1.12). Catalysed by glucuronate isomerase: J415_06385.
  Pyridoxine <=> Pyridoxal. Pyridoxine + NADP+ <=> Pyridoxal + NADPH + H+ (R01708, EC 1.1.1.65). Catalysed by pyridoxine 4-dehydrogenase: J415_07880.
  O-Phospho-L-homoserine <=> L-Threonine. O-Phospho-L-homoserine + H2O <=> L-Threonine + Orthophosphate (R01466, EC 4.2.3.1). Catalysed by threonine synthase: J415_27310.
  L-Threonine <=> Glycine. L-Threonine <=> Glycine + Acetaldehyde (R00751, EC 4.1.2.48). Catalysed by threonine aldolase: J415_21825.
  L-Homoserine <=> L-Aspartate 4-semialdehyde. L-Homoserine + NAD+ <=> L-Aspartate 4-semialdehyde + NADH + H+ (R01773, EC 1.1.1.3). Catalysed by bifunctional aspartokinase / homoserine dehydrogenase 1: thrA; bifunctional aspartokinase / homoserine dehydrogenase 2: metL.
  L-Homoserine <=> L-Aspartate 4-semialdehyde. L-Homoserine + NADP+ <=> L-Aspartate 4-semialdehyde + NADPH + H+ (R01775, EC 1.1.1.3). Catalysed by bifunctional aspartokinase / homoserine dehydrogenase 1: thrA; bifunctional aspartokinase / homoserine dehydrogenase 2: metL.
  L-Homoserine <=> O-Succinyl-L-homoserine. Succinyl-CoA + L-Homoserine <=> CoA + O-Succinyl-L-homoserine (R01777, EC 2.3.1.46). Catalysed by homoserine O-succinyltransferase/O-acetyltransferase: J415_01710.
  Pectin <=> Pectate. Pectin + n H2O <=> n Methanol + Pectate (R02362, EC 3.1.1.11). Catalysed by pectinesterase: J415_17850, J415_22655.
  Pectate <=> Digalacturonate. Pectate + H2O <=> Digalacturonate + Pectate (R02360, EC 3.2.1.15). Catalysed by polygalacturonase: J415_25365.
  Pectate <=> 4-(4-Deoxy-alpha-D-gluc-4-enuronosyl)-D-galacturonate. Pectate <=> 4-(4-Deoxy-alpha-D-gluc-4-enuronosyl)-D-galacturonate + Pectate (R02361, EC 4.2.2.2, 4.2.2.9). Catalysed by pectate lyase: J415_20700; pectate disaccharide-lyase: J415_03050.
  4-(4-Deoxy-alpha-D-gluc-4-enuronosyl)-D-galacturonate <=> 5-Dehydro-4-deoxy-D-glucuronate. 4-(4-Deoxy-alpha-D-gluc-4-enuronosyl)-D-galacturonate <=> 2 5-Dehydro-4-deoxy-D-glucuronate (R04382, EC 4.2.2.6). Catalysed by oligogalacturonide lyase: J415_07910, J415_07945.
  L-Rhamnose <=> L-Rhamnulose (R02437, EC 5.3.1.14). Catalysed by L-rhamnose isomerase: J415_02540.
  L-Rhamnulose <=> L-Rhamnulose 1-phosphate. ATP + L-Rhamnulose <=> ADP + L-Rhamnulose 1-phosphate (R03014, EC 2.7.1.5). Catalysed by rhamnulokinase: rhaB (J415_02535).
  L-Rhamnulose 1-phosphate <=> (S)-Lactaldehyde + Glycerone phosphate. L-Rhamnulose 1-phosphate <=> Glycerone phosphate + (S)-Lactaldehyde (R02263, EC 4.1.2.19). Catalysed by rhamnulose-1-phosphate aldolase: J415_02545.
  (S)-Lactaldehyde <=> (S)-Lactate. (S)-Lactaldehyde + NAD+ + H2O <=> (S)-Lactate + NADH + H+ (R01446, EC 1.2.1.22). Catalysed by lactaldehyde dehydrogenase / glycolaldehyde dehydrogenase: J415_18090.
  (S)-Lactate <=> Pyruvate. (S)-Lactate + NAD+ <=> Pyruvate + NADH + H+ (R00703, EC 1.1.1.27). Catalysed by L-lactate dehydrogenase: J415_16325.
  L-Rhamnonate <=> 2-Dehydro-3-deoxy-L-rhamnonate. L-Rhamnonate <=> 2-Dehydro-3-deoxy-L-rhamnonate + H2O (R03774, EC 4.2.1.90). Catalysed by L-rhamnonate dehydratase: J415_11445.
  2-Dehydro-3-deoxy-L-rhamnonate <=> (S)-Lactaldehyde. 2-Dehydro-3-deoxy-L-rhamnonate <=> (S)-Lactaldehyde + Pyruvate (R02261, EC 4.1.2.53). Catalysed by 2-dehydro-3-deoxy-L-rhamnonate aldolase: J415_11455.
  D-Mannonate <=> D-Fructuronate. D-Mannonate + NAD+ <=> D-Fructuronate + NADH + H+ (R02454, EC 1.1.1.57). Catalysed by fructuronate reductase: J415_16080, J415_25845.
  4-Hydroxyphenylacetate <=> 3,4-Dihydroxyphenylacetate. 4-Hydroxyphenylacetate + Oxygen + NADH + H+ <=> 3,4-Dihydroxyphenylacetate + NAD+ + H2O (R02698, EC 1.14.14.9). Catalysed by 4-hydroxyphenylacetate 3-monooxygenase: J415_27720; flavin reductase (NADH): hpaC (J415_27725).
  N-Succinyl-LL-2,6-diaminoheptanedioate <=> LL-2,6-Diaminoheptanedioate. N-Succinyl-LL-2,6-diaminoheptanedioate + H2O <=> Succinate + LL-2,6-Diaminoheptanedioate (R02734, EC 3.5.1.18). Catalysed by succinyl-diaminopimelate desuccinylase: J415_10565, J415_16875.
  LL-2,6-Diaminoheptanedioate <=> meso-2,6-Diaminoheptanedioate (R02735, EC 5.1.1.7). Catalysed by diaminopimelate epimerase: dapF (J415_02080).
  meso-2,6-Diaminoheptanedioate <=> L-Lysine. meso-2,6-Diaminoheptanedioate <=> L-Lysine + CO2 (R00451, EC 4.1.1.20). Catalysed by diaminopimelate decarboxylase: J415_08010.
  Oxamate + Carbamoyl phosphate <=> Oxalureate. Carbamoyl phosphate + Oxamate <=> Orthophosphate + Oxalureate (R02937, EC 2.1.3.5). Catalysed by oxamate carbamoyltransferase: J415_20755.
  L-Fucose <=> L-Fuculose (R03163, EC 5.3.1.25, 5.3.1.3). Catalysed by L-fucose/D-arabinose isomerase: fucI (J415_08415).
  L-Fuculose <=> L-Fuculose 1-phosphate. ATP + L-Fuculose <=> ADP + L-Fuculose 1-phosphate (R03241, EC 2.7.1.51). Catalysed by L-fuculokinase: J415_08410.
  L-Fuculose 1-phosphate <=> (S)-Lactaldehyde + Glycerone phosphate. L-Fuculose 1-phosphate <=> Glycerone phosphate + (S)-Lactaldehyde (R02262, EC 4.1.2.17). Catalysed by L-fuculose-phosphate aldolase: J415_08425.
  D-Fructose <=> D-Fructose 1-phosphate. Protein N(pi)-phospho-L-histidine + D-Fructose <=> Protein histidine + D-Fructose 1-phosphate (R03232, EC 2.7.1.202). Catalysed by fructose PTS system EIIA component: J415_03620; fructose PTS system EIIB component: J415_03625, J415_07480; fructose PTS system EIIBC or EIIC component: J415_03630, J415_06260, J415_07475, J415_11755.
  2-Carboxy-2,5-dihydro-5-oxofuran-2-acetate <=> 3-Carboxy-cis,cis-muconate (R03307, EC 5.5.1.2). Catalysed by 3-carboxy-cis,cis-muconate cycloisomerase: J415_15840.
  2-Carboxy-2,5-dihydro-5-oxofuran-2-acetate <=> 2-Oxo-2,3-dihydrofuran-5-acetate. 2-Carboxy-2,5-dihydro-5-oxofuran-2-acetate <=> 2-Oxo-2,3-dihydrofuran-5-acetate + CO2 (R03470, EC 4.1.1.44). Catalysed by 4-carboxymuconolactone decarboxylase: J415_02425, J415_07595, J415_15850, J415_16705, J415_17040.
  D-Allose <=> D-Allose 6-phosphate. ATP + D-Allose <=> ADP + D-Allose 6-phosphate (R03576, EC 2.7.1.55). Catalysed by allose kinase: J415_01255.
  D-Allose 6-phosphate <=> D-Allulose 6-phosphate (R09030, EC 5.3.1.6). Catalysed by ribose 5-phosphate isomerase B: J415_01225, J415_20075.
  D-Allulose 6-phosphate <=> D-Fructose 6-phosphate (R09031, EC 5.1.3.-). Catalysed by D-allulose-6-phosphate 3-epimerase: J415_01250, J415_07720.
  Geraniol <=> Geranial. Geraniol + NADP+ <=> Geranial + NADPH + H+ (R03581, EC 1.1.1.183). Catalysed by alcohol/geraniol dehydrogenase (NADP+): J415_00315.
  7-Methyl-3-oxo-6-octenoyl-CoA <=> 5-Methylhex-4-enoyl-CoA + Acetyl-CoA. 7-Methyl-3-oxo-6-octenoyl-CoA + CoA <=> 5-Methylhex-4-enoyl-CoA + Acetyl-CoA (R08091, EC 2.3.1.16). Catalysed by acetyl-CoA acyltransferase: fadA, fadI.
  (2E)-5-Methylhexa-2,4-dienoyl-CoA <=> 3-Hydroxy-5-methylhex-4-enoyl-CoA. (2E)-5-Methylhexa-2,4-dienoyl-CoA + H2O <=> 3-Hydroxy-5-methylhex-4-enoyl-CoA (R08093, EC 4.2.1.17). Catalysed by enoyl-CoA hydratase: J415_18185; 3-hydroxyacyl-CoA dehydrogenase / enoyl-CoA hydratase / 3-hydroxybutyryl-CoA epimerase: fadJ; 3-hydroxyacyl-CoA dehydrogenase / enoyl-CoA hydratase / 3-hydroxybutyryl-CoA epimerase / enoyl-CoA isomerase: fadB.
  3-Hydroxy-5-methylhex-4-enoyl-CoA <=> 5-Methyl-3-oxo-4-hexenoyl-CoA. 3-Hydroxy-5-methylhex-4-enoyl-CoA + NAD+ <=> 5-Methyl-3-oxo-4-hexenoyl-CoA + NADH + H+ (R08094, EC 1.1.1.35). Catalysed by 3-hydroxyacyl-CoA dehydrogenase / enoyl-CoA hydratase / 3-hydroxybutyryl-CoA epimerase: fadJ; 3-hydroxyacyl-CoA dehydrogenase / enoyl-CoA hydratase / 3-hydroxybutyryl-CoA epimerase / enoyl-CoA isomerase: fadB.
  5-Methyl-3-oxo-4-hexenoyl-CoA <=> 3-Methylcrotonyl-CoA. 5-Methyl-3-oxo-4-hexenoyl-CoA + CoA <=> 3-Methylcrotonyl-CoA + Acetyl-CoA (R08095, EC 2.3.1.16). Catalysed by acetyl-CoA acyltransferase: fadA, fadI.
  2-Aminoethylphosphonate <=> Phosphonoacetaldehyde. 2-Aminoethylphosphonate + Pyruvate <=> Phosphonoacetaldehyde + L-Alanine (R04152, EC 2.6.1.37). Catalysed by 2-aminoethylphosphonate-pyruvate transaminase: J415_03370.
  O-Phospho-L-serine <=> 3-Phosphonooxypyruvate. O-Phospho-L-serine + 2-Oxoglutarate <=> 3-Phosphonooxypyruvate + L-Glutamate (R04173, EC 2.6.1.52). Catalysed by phosphoserine aminotransferase: J415_21605.
  2,3,4,5-Tetrahydrodipicolinate <=> (2S,4S)-4-Hydroxy-2,3,4,5-tetrahydrodipicolinate. 2,3,4,5-Tetrahydrodipicolinate + NAD+ + H2O <=> (2S,4S)-4-Hydroxy-2,3,4,5-tetrahydrodipicolinate + NADH + H+ (R04198, EC 1.17.1.8). Catalysed by 4-hydroxy-tetrahydrodipicolinate reductase: J415_27070.
  2,3,4,5-Tetrahydrodipicolinate <=> (2S,4S)-4-Hydroxy-2,3,4,5-tetrahydrodipicolinate. 2,3,4,5-Tetrahydrodipicolinate + NADP+ + H2O <=> (2S,4S)-4-Hydroxy-2,3,4,5-tetrahydrodipicolinate + NADPH + H+ (R04199, EC 1.17.1.8). Catalysed by 4-hydroxy-tetrahydrodipicolinate reductase: J415_27070.
  Protoanemonin <=> cis-Acetylacrylate. Protoanemonin + H2O <=> cis-Acetylacrylate (R05510, EC 3.1.1.45). Catalysed by carboxymethylenebutenolidase: J415_01985.
  2,3,4,5-Tetrahydrodipicolinate <=> N-Succinyl-2-L-amino-6-oxoheptanedioate. Succinyl-CoA + 2,3,4,5-Tetrahydrodipicolinate + H2O <=> CoA + N-Succinyl-2-L-amino-6-oxoheptanedioate (R04365, EC 2.3.1.117). Catalysed by 2,3,4,5-tetrahydropyridine-2,6-dicarboxylate N-succinyltransferase: J415_25695, dapD (J415_26280).
  N-Succinyl-LL-2,6-diaminoheptanedioate <=> N-Succinyl-2-L-amino-6-oxoheptanedioate. N-Succinyl-LL-2,6-diaminoheptanedioate + 2-Oxoglutarate <=> N-Succinyl-2-L-amino-6-oxoheptanedioate + L-Glutamate (R04475, EC 2.6.1.17). Catalysed by acetylornithine/N-succinyldiaminopimelate aminotransferase: argD (J415_05235).
  cis-4-Carboxymethylenebut-2-en-4-olide <=> 2-Maleylacetate. cis-4-Carboxymethylenebut-2-en-4-olide + H2O <=> 2-Maleylacetate (R03893, EC 3.1.1.45). Catalysed by carboxymethylenebutenolidase: J415_01985.
  trans-3-Chloro-2-propene-1-ol <=> trans-3-Chloroallyl aldehyde. trans-3-Chloro-2-propene-1-ol + NAD+ <=> trans-3-Chloroallyl aldehyde + NADH + H+ (R05233, EC 1.1.1.1). Catalysed by S-(hydroxymethyl)glutathione dehydrogenase / alcohol dehydrogenase: J415_18030; acetaldehyde dehydrogenase / alcohol dehydrogenase: J415_14620; alcohol dehydrogenase, propanol-preferring: J415_17530; alcohol dehydrogenase: J415_02575.
  cis-3-Chloro-2-propene-1-ol <=> cis-3-Chloroallyl aldehyde. cis-3-Chloro-2-propene-1-ol + NAD+ <=> cis-3-Chloroallyl aldehyde + NADH + H+ (R05234, EC 1.1.1.1). Catalysed by S-(hydroxymethyl)glutathione dehydrogenase / alcohol dehydrogenase: J415_18030; acetaldehyde dehydrogenase / alcohol dehydrogenase: J415_14620; alcohol dehydrogenase, propanol-preferring: J415_17530; alcohol dehydrogenase: J415_02575.
  Phenylacetaldehyde <=> Phenylacetic acid. Phenylacetaldehyde + NAD+ + H2O <=> Phenylacetic acid + NADH + H+ (R02536, EC 1.2.1.39). Catalysed by phenylacetaldehyde dehydrogenase: J415_18435.
  Benzoylacetyl-CoA <=> Benzoyl-CoA. Benzoylacetyl-CoA + CoA <=> Benzoyl-CoA + Acetyl-CoA (R05506, EC 2.3.1.16). Catalysed by acetyl-CoA acyltransferase: fadA, fadI.
  3-(2,3-Dihydroxyphenyl)propanoate <=> 2-Hydroxy-6-oxonona-2,4-diene-1,9-dioate. 3-(2,3-Dihydroxyphenyl)propanoate + Oxygen <=> 2-Hydroxy-6-oxonona-2,4-diene-1,9-dioate (R04376, EC 1.13.11.16). Catalysed by 2,3-dihydroxyphenylpropionate 1,2-dioxygenase: J415_14955.
  3-(3-Hydroxyphenyl)propanoic acid <=> 3-(2,3-Dihydroxyphenyl)propanoate. 3-(3-Hydroxyphenyl)propanoic acid + Oxygen + NADH + H+ <=> 3-(2,3-Dihydroxyphenyl)propanoate + H2O + NAD+ (R06786, EC 1.14.13.127). Catalysed by 3-(3-hydroxy-phenyl)propionate hydroxylase: mhpA.
  Lactoyl-CoA <=> (S)-Lactate. Lactoyl-CoA + Acetate <=> (S)-Lactate + Acetyl-CoA (R05508, EC 2.8.3.1). Catalysed by propionate CoA-transferase: J415_07695.
  cis-2-Chloro-4-carboxymethylenebut-2-en-1,4-olide <=> 2-Chloromaleylacetate. cis-2-Chloro-4-carboxymethylenebut-2-en-1,4-olide + H2O <=> 2-Chloromaleylacetate (R05511, EC 3.1.1.45). Catalysed by carboxymethylenebutenolidase: J415_01985.
  trans-4-Carboxymethylenebut-2-en-4-olide <=> 2-Maleylacetate. trans-4-Carboxymethylenebut-2-en-4-olide + H2O <=> 2-Maleylacetate (R06838, EC 3.1.1.45). Catalysed by carboxymethylenebutenolidase: J415_01985.
  Urea-1-carboxylate <=> CO2. Urea-1-carboxylate + H2O <=> 2 CO2 + 2 Ammonia (R00005, EC 3.5.1.54). Catalysed by allophanate hydrolase: J415_17320.
  D-Mannonate <=> 2-Dehydro-3-deoxy-D-gluconate. D-Mannonate <=> 2-Dehydro-3-deoxy-D-gluconate + H2O (R05606, EC 4.2.1.8). Catalysed by mannonate dehydratase: J415_25840; mannonate dehydratase: J415_08870, J415_16065.
  2,5-Dichloro-carboxymethylenebut-2-en-4-olide <=> 2,5-Dichloro-4-oxohex-2-enedioate. 2,5-Dichloro-carboxymethylenebut-2-en-4-olide + H2O <=> 2,5-Dichloro-4-oxohex-2-enedioate (R06835, EC 3.1.1.45). Catalysed by carboxymethylenebutenolidase: J415_01985.
  1-Hydroxymethylnaphthalene <=> 1-Naphthaldehyde. 1-Hydroxymethylnaphthalene + NAD+ <=> 1-Naphthaldehyde + NADH + H+ (R06917, EC 1.1.1.1). Catalysed by S-(hydroxymethyl)glutathione dehydrogenase / alcohol dehydrogenase: J415_18030; acetaldehyde dehydrogenase / alcohol dehydrogenase: J415_14620; alcohol dehydrogenase, propanol-preferring: J415_17530; alcohol dehydrogenase: J415_02575.
  (2-Naphthyl)methanol <=> 2-Naphthaldehyde. (2-Naphthyl)methanol + NAD+ <=> 2-Naphthaldehyde + NADH + H+ (R06927, EC 1.1.1.1). Catalysed by S-(hydroxymethyl)glutathione dehydrogenase / alcohol dehydrogenase: J415_18030; acetaldehyde dehydrogenase / alcohol dehydrogenase: J415_14620; alcohol dehydrogenase, propanol-preferring: J415_17530; alcohol dehydrogenase: J415_02575.
  Phenylacetonitrile <=> 2-Phenylacetamide. Phenylacetonitrile + H2O <=> 2-Phenylacetamide (R07854, EC 4.2.1.84). Catalysed by nitrile hydratase subunit alpha: J415_17100; nitrile hydratase subunit beta: J415_17105.
  2-Phenylacetamide <=> Phenylacetic acid. 2-Phenylacetamide + H2O <=> Phenylacetic acid + Ammonia (R02540, EC 3.5.1.4). Catalysed by amidase: J415_17095, J415_23820, J415_27890.
  Bromoxynil <=> 3,5-Dibromo-4-hydroxybenzamide. Bromoxynil + H2O <=> 3,5-Dibromo-4-hydroxybenzamide (R07780, EC 4.2.1.84). Catalysed by nitrile hydratase subunit alpha: J415_17100; nitrile hydratase subunit beta: J415_17105.
  Benzonitrile <=> Benzamide. Benzonitrile + H2O <=> Benzamide (R05596, EC 4.2.1.84). Catalysed by nitrile hydratase subunit alpha: J415_17100; nitrile hydratase subunit beta: J415_17105.
  Benzamide <=> Benzoate. Benzamide + H2O <=> Benzoate + Ammonia (R05590, EC 3.5.1.4). Catalysed by amidase: J415_17095, J415_23820, J415_27890.
  Trinitrotoluene <=> 4-Hydroxylamino-2,6-dinitrotoluene. Trinitrotoluene + 2 NADPH + 2 H+ <=> 4-Hydroxylamino-2,6-dinitrotoluene + 2 NADP+ + H2O (R08014, EC 1.-.-.-). Catalysed by nitroreductase: J415_21930; nitroreductase / dihydropteridine reductase: J415_23920; N-ethylmaleimide reductase: J415_13155.
  Trinitrotoluene <=> 4-Hydroxylamino-2,6-dinitrotoluene. Trinitrotoluene + 2 NADH + 2 H+ <=> 4-Hydroxylamino-2,6-dinitrotoluene + 2 NAD+ + H2O (R08017, EC 1.-.-.-). Catalysed by nitroreductase: J415_21930; nitroreductase / dihydropteridine reductase: J415_23920; N-ethylmaleimide reductase: J415_13155.
  Trinitrotoluene <=> 2-Hydroxylamino-4,6-dinitrotoluene. Trinitrotoluene + 2 NADH + 2 H+ <=> 2-Hydroxylamino-4,6-dinitrotoluene + 2 NAD+ + H2O (R08042, EC 1.-.-.-). Catalysed by nitroreductase: J415_21930; nitroreductase / dihydropteridine reductase: J415_23920; N-ethylmaleimide reductase: J415_13155.
  Nerol <=> cis-Citral. Nerol + NADP+ <=> cis-Citral + NADPH + H+ (R08083, EC 1.1.1.183). Catalysed by alcohol/geraniol dehydrogenase (NADP+): J415_00315.
  5-Fluoromuconolactone <=> 2-Maleylacetate. 5-Fluoromuconolactone + H2O <=> 2-Maleylacetate + Hydrofluoric acid (R08120, EC 3.1.1.45). Catalysed by carboxymethylenebutenolidase: J415_01985.
  4-Fluoromuconolactone <=> 2-Maleylacetate. 4-Fluoromuconolactone + H2O <=> 2-Maleylacetate + Hydrofluoric acid (R08121, EC 3.1.1.45). Catalysed by carboxymethylenebutenolidase: J415_01985.
  2,3,5-Trichlorodienelactone <=> 2,3,5-Trichloromaleylacetate. 2,3,5-Trichlorodienelactone + H2O <=> 2,3,5-Trichloromaleylacetate (R09136, EC 3.1.1.45). Catalysed by carboxymethylenebutenolidase: J415_01985.
  3-Chloro-2-methyldienelactone <=> 3-Chloro-2-methylmaleylacetate. 3-Chloro-2-methyldienelactone + H2O <=> 3-Chloro-2-methylmaleylacetate (R09220, EC 3.1.1.45). Catalysed by carboxymethylenebutenolidase: J415_01985.
  2-Chloro-5-methyl-cis-dienelactone <=> 2-Chloro-5-methylmaleylacetate. 2-Chloro-5-methyl-cis-dienelactone + H2O <=> 2-Chloro-5-methylmaleylacetate (R09222, EC 3.1.1.45). Catalysed by carboxymethylenebutenolidase: J415_01985.
  1D-chiro-Inositol <=> 1-Keto-D-chiro-inositol. 1D-chiro-Inositol + NAD+ <=> 1-Keto-D-chiro-inositol + NADH + H+ (R09951, EC 1.1.1.369). Catalysed by myo-inositol 2-dehydrogenase / D-chiro-inositol 1-dehydrogenase: J415_00360, J415_12765, J415_24250.
  1-Keto-D-chiro-inositol <=> 2,4,6/3,5-Pentahydroxycyclohexanone (R09952, EC 5.3.99.11). Catalysed by 2-keto-myo-inositol isomerase: J415_00390.
  Methanesulfonic acid <=> Sulfite. Methanesulfonic acid + Reduced FMN + Oxygen <=> FMN + Sulfite + H2O + Formaldehyde (R10206, EC 1.14.14.34, 1.14.14.5). Catalysed by FMN reductase: J415_21455; alkanesulfonate monooxygenase: J415_08440, J415_15010.
  2-Amino-2-deoxy-D-gluconate <=> D-Glucosaminate-6-phosphate. 2-Amino-2-deoxy-D-gluconate + Protein N(pi)-phospho-L-histidine <=> D-Glucosaminate-6-phosphate + Protein histidine (R10407, EC 2.7.1.203). Catalysed by D-glucosaminate PTS system EIIA component: J415_07365; D-glucosaminate PTS system EIIB component: J415_07360; D-glucosaminate PTS system EIIC component: J415_07355; D-glucosaminate PTS system EIID component: J415_07350.
  D-Glucosaminate-6-phosphate <=> 2-Dehydro-3-deoxy-6-phospho-D-gluconate. D-Glucosaminate-6-phosphate <=> 2-Dehydro-3-deoxy-6-phospho-D-gluconate + Ammonia (R10408, EC 4.3.1.29). Catalysed by D-glucosaminate-6-phosphate ammonia-lyase: J415_07345.
  Oxamate <=> Ammonia + Oxalate. Oxamate + H2O <=> Oxalate + Ammonia (R11617, EC 3.5.1.126). Catalysed by oxamate amidohydrolase: J415_20745.
  3,24-Dioxocholest-4-en-26-oyl-CoA <=> 3-Oxochol-4-en-24-oyl-CoA. 3,24-Dioxocholest-4-en-26-oyl-CoA + CoA <=> 3-Oxochol-4-en-24-oyl-CoA + Propanoyl-CoA (R13467, EC 2.3.1.16). Catalysed by acetyl-CoA acyltransferase: fadA, fadI.
  3,22-Dioxochol-4-en-24-oyl-CoA <=> 3-Oxopregnene-20-carboxyl-CoA. 3,22-Dioxochol-4-en-24-oyl-CoA + CoA <=> 3-Oxopregnene-20-carboxyl-CoA + Acetyl-CoA (R13471, EC 2.3.1.16). Catalysed by acetyl-CoA acyltransferase: fadA, fadI.
  3-[(3aS,4S,5R,7aS)-5-Hydroxy-7a-methyl-1-oxooctahydro-1H-inden-4-yl]-3-oxopropanoyl-CoA <=> (3aS,4S,5R,7aS)-5-Hydroxy-7a-methyl-1-oxooctahydro-1H-indene-4-carboxyl-CoA + Acetyl-CoA. 3-[(3aS,4S,5R,7aS)-5-Hydroxy-7a-methyl-1-oxooctahydro-1H-inden-4-yl]-3-oxopropanoyl-CoA + CoA <=> (3aS,4S,5R,7aS)-5-Hydroxy-7a-methyl-1-oxooctahydro-1H-indene-4-carboxyl-CoA + Acetyl-CoA (R13479, EC 2.3.1.16). Catalysed by acetyl-CoA acyltransferase: fadA, fadI.
  9-Carboxy-6-methyl-3,7-dioxononanoyl-CoA <=> 7-Carboxy-4-methyl-5-oxoheptanoyl-CoA. 9-Carboxy-6-methyl-3,7-dioxononanoyl-CoA + CoA <=> 7-Carboxy-4-methyl-5-oxoheptanoyl-CoA + Acetyl-CoA (R13483, EC 2.3.1.16). Catalysed by acetyl-CoA acyltransferase: fadA, fadI.
  Guanidine <=> Carboxyguanidine. ATP + Guanidine + HCO3- <=> ADP + Orthophosphate + Carboxyguanidine (R13626, EC 6.3.4.26). Catalysed by urea/guanidine carboxylase: J415_17325.
  Carboxyguanidine <=> Urea-1-carboxylate. Carboxyguanidine + H2O <=> Urea-1-carboxylate + Ammonia (R13628, EC 3.5.1.140). Catalysed by carboxyguanidine deiminase: J415_17340; carboxyguanidine deiminase: J415_17335.

Other genes on the map
  fucU (J415_08405): L-fucose mutarotase [K02431; EC 5.1.3.29]
  J415_10140: Ferredoxin [K04755]
  J415_07970: cupin [K26933; EC 4.2.99.25]

Modules complete in this genome
  Pentose phosphate pathway (Pentose phosphate cycle) (M00004)
  Pentose phosphate pathway, oxidative phase, glucose-6P => ribulose-5P (M00006)
  Pentose phosphate pathway, non-oxidative phase, fructose-6P => ribose-5P (M00007)
  Entner-Doudoroff pathway, glucose-6P => glyceraldehyde-3P + pyruvate (M00008)
  Assimilatory sulfate reduction, sulfate => H2S (M00176)
  Homoprotocatechuate degradation, homoprotocatechuate => 2-oxohept-3-enedioate (M00533)
  Trans-cinnamate degradation, trans-cinnamate => acetyl-CoA (M00545)
  Ascorbate degradation, ascorbate => D-xylulose-5P (M00550)
  Dissimilatory nitrate reduction, nitrate => ammonia (M00530)
  Galacturonate degradation, bacteria, galacturonate => pyruvate + glyceraldehyde-3P (M00631)
  Phosphate acetyltransferase-acetate kinase pathway, acetyl-CoA => acetate (M00579)
  Nitrogen fixation, nitrogen => ammonia (M00175)
